Histidine metabolism in Streptococcus parauberis KCTC 11537
Subsystem of AGORA2 Streptococcus parauberis KCTC 11537, a genome-scale metabolic model of Streptococcus parauberis KCTC 11537, version 2.01. It holds 6 reactions and 8 genes.

1. Histidase, EC 4.3.1.3
   L-histidine → Ammonium + Urocanate  (cytosol)
   Genes: g.3766.peg.1423

2. Urocanase, EC 4.2.1.49
   H2O + Urocanate → 4-Imidazolone-5-propanoate  (cytosol)
   Genes: g.3766.peg.1778

3. Imidazolonepropionase, EC 3.5.2.7
   4-Imidazolone-5-propanoate + H2O → N-Formimidoyl-L-glutamate + H+  (cytosol)
   Genes: g.3766.peg.1657

4. formimidoylglutamase, EC 3.5.3.8
   N-Formimidoyl-L-glutamate + H2O + H+ → Formamide + L-glutamate  (cytosol)
   Genes: g.3766.peg.1127 or g.3766.peg.1361

5. Glutamate Formimidoyltransferase, EC 2.1.2.5, 4.3.1.4
   N-Formimidoyl-L-glutamate + H+ + 5,6,7,8-Tetrahydrofolate → 5-Formiminotetrahydrofolate + L-glutamate  (cytosol)

6. Histidine Decarboxylase, EC 4.1.1.22, 4.1.1.28
   H+ + L-histidine → CO2 + Histamine  (cytosol)
   Genes: g.3766.peg.1347 or g.3766.peg.1813 or g.3766.peg.1890